SRR9275463.asm1 (Gibbons-Lab/2021_microbiome_course_data): Vitamin B6 metabolism
Organism: an organism or community that the file does not name
3 reactions and 1 gene.
The model file names no subsystems; reactions are grouped by the subsystem or pathway that their identifiers have in BiGG, VMH, KEGG or MetaCyc, so a group may be only a fragment of its pathway.

- 2-Oxoglutarate + Pyridoxamine 5'-phosphate => D-Glutamate + Pyridoxal 5'-phosphate in the cytosol. P52O, no gene assigned.
- O2 + Pyridoxine => Hydrogen peroxide + Pyridoxal in the cytosol. Pyridoxine oxidase (EC 1.1.3.12, 1.4.3.5), no gene assigned. Rhea 15033, 15034; KEGG R01711; MetaNetX MNXR103363.
- H+ + NADPH + Pyridoxal => NADP+ + Pyridoxine in the cytosol. Pyridoxine:NADP+ 4-oxidoreductase (EC 1.1.1.65), encoded by k141_35_41. Rhea 16129, 16130; KEGG R01708; MetaNetX MNXR103366.